L-citrulline biosynthesis in Bilophila wadsworthia ATCC 49260
Subsystem of Generated by homology with MetaCyc database (JunGeng/Microbiota-D3), a genome-scale metabolic model of Bilophila wadsworthia ATCC 49260. It holds 4 reactions and 4 genes.

1. ornithine aminotransferase;ornithine delta-transaminase;ornithine delta-aminotransferase;ornithine-delta-aminotransferase, EC 2.6.1.13
   2-oxoglutarate + L-ornithine <=> L-glutamate + L-glutamate-5-semialdehyde  (system)
   Genes: WP_005025411.1

2. glutamate 5-kinase;gamma-glutamyl kinase, EC 2.7.2.11
   ATP + L-glutamate => ADP + gamma-L-glutamyl 5-phosphate  (system)
   Genes: WP_005030501.1

3. glutamate-5-semialdehyde dehydrogenase;gamma-glutamyl phosphate reductase, EC 1.2.1.41
   gamma-L-glutamyl 5-phosphate + NADPH + H+ => L-glutamate-5-semialdehyde + NADP+ + phosphate  (system)
   Genes: WP_029435846.1

4. L-ornithine carbamoyltransferase;ornithine carbamoyltransferase, catabolic, EC 2.1.3.3
   carbamoyl phosphate + L-ornithine <=> L-citrulline + H+ + phosphate  (system)
   Genes: WP_029435964.1

Genes: WP_029435846.1, WP_005030501.1, WP_005025411.1, WP_029435964.1